# Nucleotide metabolism - Brachyspira pilosicoli WesB
KEGG pathway bpw01232
Organism: Brachyspira pilosicoli WesB (Prokaryotes > Bacteria > Spirochaetota > Brachyspira)
Derived from the reference map by orthology, which does not show that the pathway is active here.
Class: Pathway map

Adenine ribonucleotide degradation, AMP => Urate (module M00958, partly present)
(1) AMP => IMP. Reaction R00181. No gene is listed for this step.
(2) IMP => Inosine. IMP + H2O <=> Inosine + Orthophosphate (R01126, EC 3.1.3.5). Catalysed by 5'-nucleotidase: WESB_1246; 5'-nucleotidase / UDP-sugar diphosphatase: WESB_1863.
(3) From the substrate of step 1: AMP => Adenosine. AMP + H2O <=> Adenosine + Orthophosphate (R00183, EC 3.1.3.5). Catalysed by 5'-nucleotidase: WESB_1246; 5'-nucleotidase / UDP-sugar diphosphatase: WESB_1863.
(4) Adenosine => Inosine. Adenosine + H2O <=> Inosine + Ammonia (R01560, EC 3.5.4.4). Catalysed by purine-nucleoside/S-methyl-5'-thioadenosine phosphorylase / adenosine deaminase: WESB_1169.
(5) Inosine <=> Hypoxanthine. Inosine + Orthophosphate <=> Hypoxanthine + alpha-D-Ribose 1-phosphate (R01863, EC 2.4.2.1). Catalysed by purine-nucleoside phosphorylase: deoD (WESB_1247); purine-nucleoside/S-methyl-5'-thioadenosine phosphorylase / adenosine deaminase: WESB_1169.
(6) Hypoxanthine => Xanthine. Hypoxanthine + NAD+ + H2O <=> Xanthine + NADH + H+ (R01768, EC 1.17.1.4). Catalysed by xanthine dehydrogenase FAD-binding subunit: coxM (WESB_2038).
(7) Xanthine => Urate. Xanthine + NAD+ + H2O <=> Urate + NADH + H+ (R02103, EC 1.17.1.4). Catalysed by xanthine dehydrogenase FAD-binding subunit: coxM.

Guanine ribonucleotide biosynthesis, IMP => GDP,GTP (module M00050, partly present)
(1) IMP => Xanthosine 5'-phosphate. IMP + NAD+ + H2O <=> Xanthosine 5'-phosphate + NADH + H+ (R01130, EC 1.1.1.205). Catalysed by IMP dehydrogenase: guaB (WESB_1701).
(2) Xanthosine 5'-phosphate => GMP. ATP + Xanthosine 5'-phosphate + Ammonia <=> AMP + Diphosphate + GMP (R01230, EC 6.3.5.2). Catalysed by GMP synthase (glutamine-hydrolysing): guaA (WESB_1275). Alternatively: ATP + Xanthosine 5'-phosphate + L-Glutamine + H2O <=> AMP + Diphosphate + GMP + L-Glutamate (R01231, EC 6.3.5.2). Catalysed by GMP synthase (glutamine-hydrolysing): guaA.
(3) GMP <=> GDP. ATP + GMP <=> ADP + GDP (R00332, EC 2.7.4.8). Catalysed by guanylate kinase: WESB_1359.
(4) GDP <=> GTP. Reaction R00330. No gene is listed for this step.

Deoxyribonucleotide biosynthesis, ADP/GDP/CDP/UDP => dATP/dGTP/dCTP/dUTP (module M00053, partly present)
(1) ADP => dADP. dADP + Thioredoxin disulfide + H2O <=> Thioredoxin + ADP (R02017, EC 1.17.4.1). Catalysed by ribonucleoside-diphosphate reductase alpha chain: nrdA (WESB_1809); ribonucleoside-diphosphate reductase beta chain: WESB_1808.
(2) dADP <=> dATP. Reaction R01137. No gene is listed for this step.
(3) New starting compound: GDP => dGDP. dGDP + Thioredoxin disulfide + H2O <=> GDP + Thioredoxin (R02019, EC 1.17.4.1). Catalysed by ribonucleoside-diphosphate reductase alpha chain: nrdA; ribonucleoside-diphosphate reductase beta chain: WESB_1808.
(4) dGDP <=> dGTP. Reaction R01857. No gene is listed for this step.
(5) New starting compound: CDP => dCDP. dCDP + Thioredoxin disulfide + H2O <=> Thioredoxin + CDP (R02024, EC 1.17.4.1). Catalysed by ribonucleoside-diphosphate reductase alpha chain: nrdA; ribonucleoside-diphosphate reductase beta chain: WESB_1808.
(6) dCDP <=> dCTP. Reaction R02326. No gene is listed for this step.
(7) New starting compound: UDP <=> dUDP. dUDP + Thioredoxin disulfide + H2O <=> Thioredoxin + UDP (R02018, EC 1.17.4.1). Catalysed by ribonucleoside-diphosphate reductase alpha chain: nrdA; ribonucleoside-diphosphate reductase beta chain: WESB_1808.
(8) dUDP <=> dUTP. Reaction R02331. No gene is listed for this step.

Pyrimidine deoxyribonucleotide biosynthesis, UDP => dTTP (module M00938, partly present)
(1) UDP <=> dUDP. Reaction R02018 (nrdA, WESB_1808), as in step 7 of module M00053.
(2) dUDP <=> dUTP. Reaction R02331. No gene is listed for this step.
(3) dUTP => dUMP. dUTP + H2O <=> dUMP + Diphosphate (R02100, EC 3.6.1.23). Catalysed by dUTP diphosphatase: dut (WESB_1509).
(4) dUMP => dTMP. dUMP + 5,10-Methylenetetrahydrofolate <=> Dihydrofolate + dTMP (R02101, EC 2.1.1.45). Catalysed by thymidylate synthase: tysY (WESB_1241).
(5) dTMP => dTDP. ATP + dTMP <=> ADP + dTDP (R02094, EC 2.7.4.9). Catalysed by dTMP kinase: WESB_0852.
(6) dTDP <=> dTTP. Reaction R02093. No gene is listed for this step.

Adenine ribonucleotide biosynthesis, IMP => ADP,ATP (module M00049, partly present)
(1) IMP => N6-(1,2-Dicarboxyethyl)-AMP. GTP + IMP + L-Aspartate <=> GDP + Orthophosphate + N6-(1,2-Dicarboxyethyl)-AMP (R01135, EC 6.3.4.4). Catalysed by adenylosuccinate synthase: purA (WESB_2292).
(2) N6-(1,2-Dicarboxyethyl)-AMP => AMP. N6-(1,2-Dicarboxyethyl)-AMP <=> Fumarate + AMP (R01083, EC 4.3.2.2). Catalysed by adenylosuccinate lyase: purB (WESB_0112).
(3) AMP <=> ADP. ATP + AMP <=> 2 ADP (R00127, EC 2.7.4.3). Catalysed by adenylate kinase: kad (WESB_1390).
(4) ADP <=> ATP. Reaction R00331. No gene is listed for this step.

Pyrimidine ribonucleotide biosynthesis, UMP => UDP/UTP,CDP/CTP (module M00052, partly present)
(1) UMP <=> UDP. ATP + UMP <=> ADP + UDP (R00158, EC 2.7.4.22). Catalysed by uridylate kinase: WESB_1877.
(2) UDP <=> UTP. Reaction R00156. No gene is listed for this step.
(3) UTP => CTP. ATP + UTP + Ammonia <=> ADP + Orthophosphate + CTP (R00571, EC 6.3.4.2). Catalysed by CTP synthase: WESB_0882. Alternatively: ATP + UTP + L-Glutamine + H2O <=> ADP + Orthophosphate + CTP + L-Glutamate (R00573, EC 6.3.4.2). Catalysed by CTP synthase: WESB_0882.
(4) CTP <=> CDP. Reaction R00570. No gene is listed for this step.

Guanine ribonucleotide degradation, GMP => Urate (module M00959, partly present)
(1) GMP => Guanosine. GMP + H2O <=> Guanosine + Orthophosphate (R01227, EC 3.1.3.5). Catalysed by 5'-nucleotidase: WESB_1246; 5'-nucleotidase / UDP-sugar diphosphatase: WESB_1863.
(2) Guanosine <=> Guanine. Guanosine + Orthophosphate <=> Guanine + alpha-D-Ribose 1-phosphate (R02147, EC 2.4.2.1). Catalysed by purine-nucleoside phosphorylase: deoD; purine-nucleoside/S-methyl-5'-thioadenosine phosphorylase / adenosine deaminase: WESB_1169.
(3) Guanine => Xanthine. Reaction R01676. No gene is listed for this step.
(4) Xanthine => Urate. Reaction R02103 (coxM), as in step 7 of module M00958.

Further reactions
* Adenine <=> AMP. AMP + Diphosphate <=> Adenine + 5-Phospho-alpha-D-ribose 1-diphosphate (R00190, EC 2.4.2.7). Catalysed by adenine phosphoribosyltransferase: apt (WESB_2131).
* Adenine => Hypoxanthine. Adenine + H2O <=> Hypoxanthine + Ammonia (R01244, EC 3.5.4.2). Catalysed by adenine deaminase: adeC (WESB_0613).
* Hypoxanthine => IMP. IMP + Diphosphate <=> Hypoxanthine + 5-Phospho-alpha-D-ribose 1-diphosphate (R01132, EC 2.4.2.8). Catalysed by hypoxanthine phosphoribosyltransferase: hpt (WESB_2385).
* dGTP => Deoxyguanosine. dGTP + H2O <=> Deoxyguanosine + Triphosphate (R01856, EC 3.1.5.1). Catalysed by dGTPase: dgt (WESB_2000).
* dGMP => Deoxyguanosine. dGMP + H2O <=> Deoxyguanosine + Orthophosphate (R01968, EC 3.1.3.5). Catalysed by 5'-nucleotidase: WESB_1246; 5'-nucleotidase / UDP-sugar diphosphatase: WESB_1863.
* Deoxyguanosine <=> Guanine. Deoxyguanosine + Orthophosphate <=> Guanine + 2-Deoxy-D-ribose 1-phosphate (R01969, EC 2.4.2.1). Catalysed by purine-nucleoside phosphorylase: deoD.
* Guanine => GMP. GMP + Diphosphate <=> Guanine + 5-Phospho-alpha-D-ribose 1-diphosphate (R01229, EC 2.4.2.8). Catalysed by hypoxanthine phosphoribosyltransferase: hpt.
* dGMP <=> dGDP. ATP + dGMP <=> ADP + dGDP (R02090, EC 2.7.4.8). Catalysed by guanylate kinase: WESB_1359.
* Uracil => UMP. UMP + Diphosphate <=> Uracil + 5-Phospho-alpha-D-ribose 1-diphosphate (R00966, EC 2.4.2.9). Catalysed by pyrimidine operon attenuation protein / uracil phosphoribosyltransferase: WESB_0475.
* UMP => Uridine. UMP + H2O <=> Uridine + Orthophosphate (R00963, EC 3.1.3.5). Catalysed by 5'-nucleotidase: WESB_1246; 5'-nucleotidase / UDP-sugar diphosphatase: WESB_1863.
* Uridine => Uracil. Uridine + H2O <=> Uracil + D-Ribose (R01080, EC 3.2.2.8). Catalysed by ribosylpyrimidine nucleosidase: WESB_0409.
* Uridine <=> Uracil. Uridine + Orthophosphate <=> Uracil + alpha-D-Ribose 1-phosphate (R01876, EC 2.4.2.3). Catalysed by uridine phosphorylase: udp (WESB_0646), WESB_0647.
* CMP => Cytidine. CMP + H2O <=> Cytidine + Orthophosphate (R00511, EC 3.1.3.5). Catalysed by 5'-nucleotidase: WESB_1246; 5'-nucleotidase / UDP-sugar diphosphatase: WESB_1863.
* CMP <=> CDP. ATP + CMP <=> ADP + CDP (R00512, EC 2.7.4.25). Catalysed by CMP/dCMP kinase: WESB_1283.
* Cytidine => Cytosine. Cytidine + H2O <=> Cytosine + D-Ribose (R02137, EC 3.2.2.8). Catalysed by ribosylpyrimidine nucleosidase: WESB_0409.
* dUMP => dUDP. ATP + dUMP <=> ADP + dUDP (R02098, EC 2.7.4.9). Catalysed by dTMP kinase: WESB_0852.
* dUMP => Deoxyuridine. dUMP + H2O <=> Deoxyuridine + Orthophosphate (R02102, EC 3.1.3.5). Catalysed by 5'-nucleotidase: WESB_1246; 5'-nucleotidase / UDP-sugar diphosphatase: WESB_1863.
* Deoxyuridine => dUMP. ATP + Deoxyuridine <=> ADP + dUMP (R02099, EC 2.7.1.21). Catalysed by thymidine kinase: WESB_0421.
* dCMP => Deoxycytidine. dCMP + H2O <=> Deoxycytidine + Orthophosphate (R01664, EC 3.1.3.5). Catalysed by 5'-nucleotidase: WESB_1246; 5'-nucleotidase / UDP-sugar diphosphatase: WESB_1863.
* dCMP <=> dCDP. ATP + dCMP <=> ADP + dCDP (R01665, EC 2.7.4.25). Catalysed by CMP/dCMP kinase: WESB_1283.
* dCTP => dUTP. dCTP + H2O <=> dUTP + Ammonia (R02325, EC 3.5.4.13). Catalysed by dCTP deaminase: dcd (WESB_0890).
* dTMP => Thymidine. dTMP + H2O <=> Thymidine + Orthophosphate (R01569, EC 3.1.3.5). Catalysed by 5'-nucleotidase: WESB_1246; 5'-nucleotidase / UDP-sugar diphosphatase: WESB_1863.
* Thymidine => dTMP. ATP + Thymidine <=> ADP + dTMP (R01567, EC 2.7.1.21). Catalysed by thymidine kinase: WESB_0421.
* dTTP => dTMP. dTTP + H2O <=> dTMP + Diphosphate (R11323, EC 3.6.1.9). Catalysed by nucleoside triphosphate diphosphatase: mazG (WESB_1771).
* Adenosine <=> Adenine. Adenosine + Orthophosphate <=> Adenine + alpha-D-Ribose 1-phosphate (R01561, EC 2.4.2.1). Catalysed by purine-nucleoside phosphorylase: deoD; purine-nucleoside/S-methyl-5'-thioadenosine phosphorylase / adenosine deaminase: WESB_1169.
* Xanthine => Xanthosine 5'-phosphate. Xanthosine 5'-phosphate + Diphosphate <=> Xanthine + 5-Phospho-alpha-D-ribose 1-diphosphate (R02142, EC 2.4.2.8). Catalysed by hypoxanthine phosphoribosyltransferase: hpt.
* Xanthosine 5'-phosphate => Xanthosine. Xanthosine 5'-phosphate + H2O <=> Xanthosine + Orthophosphate (R02719, EC 3.1.3.5). Catalysed by 5'-nucleotidase: WESB_1246; 5'-nucleotidase / UDP-sugar diphosphatase: WESB_1863.
* Xanthosine <=> Xanthine. Xanthosine + Orthophosphate <=> Xanthine + alpha-D-Ribose 1-phosphate (R02297, EC 2.4.2.1). Catalysed by purine-nucleoside phosphorylase: deoD.
* ATP => AMP. ATP + H2O <=> AMP + Diphosphate (R00087, EC 3.6.1.9). Catalysed by nucleoside triphosphate diphosphatase: mazG.
* GTP => GMP. GTP + H2O <=> GMP + Diphosphate (R00426, EC 3.6.1.9). Catalysed by nucleoside triphosphate diphosphatase: mazG.
* UTP => UMP. UTP + H2O <=> UMP + Diphosphate (R00662, EC 3.6.1.9). Catalysed by nucleoside triphosphate diphosphatase: mazG.
* CTP => CMP. CTP + H2O <=> CMP + Diphosphate (R00515, EC 3.6.1.9). Catalysed by nucleoside triphosphate diphosphatase: mazG.
* XTP => Xanthosine 5'-phosphate. XTP + H2O <=> Xanthosine 5'-phosphate + Diphosphate (R02720, EC 3.6.1.66). Catalysed by XTP/dITP diphosphohydrolase: WESB_1413.
* dITP => 2'-Deoxyinosine 5'-phosphate. dITP + H2O <=> 2'-Deoxyinosine 5'-phosphate + Diphosphate (R03531, EC 3.6.1.66). Catalysed by XTP/dITP diphosphohydrolase: WESB_1413.
* 2'-Deoxyinosine 5'-phosphate => Deoxyinosine. 2'-Deoxyinosine 5'-phosphate + H2O <=> Deoxyinosine + Orthophosphate (R12958, EC 3.1.3.5). Catalysed by 5'-nucleotidase: WESB_1246; 5'-nucleotidase / UDP-sugar diphosphatase: WESB_1863.
* Deoxyinosine <=> Hypoxanthine. Deoxyinosine + Orthophosphate <=> Hypoxanthine + 2-Deoxy-D-ribose 1-phosphate (R02748, EC 2.4.2.1). Catalysed by purine-nucleoside phosphorylase: deoD.
* dAMP <=> dADP. ATP + dAMP <=> ADP + dADP (R01547, EC 2.7.4.3). Catalysed by adenylate kinase: kad.
* dAMP => Deoxyadenosine. dAMP + H2O <=> Deoxyadenosine + Orthophosphate (R02088, EC 3.1.3.5). Catalysed by 5'-nucleotidase: WESB_1246; 5'-nucleotidase / UDP-sugar diphosphatase: WESB_1863.
* Deoxyadenosine <=> Adenine. Deoxyadenosine + Orthophosphate <=> Adenine + 2-Deoxy-D-ribose 1-phosphate (R02557, EC 2.4.2.1). Catalysed by purine-nucleoside phosphorylase: deoD.
